2-Oxocarboxylic acid metabolism - Lentilactobacillus hilgardii
KEGG pathway lhil01210
Organism: Lentilactobacillus hilgardii (Prokaryotes > Bacteria > Bacilli > Lentilactobacillus)
Genes are placed on KEGG's reference pathway by orthology. The organism may not use every step.
Class: Pathway map

2-Oxocarboxylic acids, also called 2-oxo acids and alpha-keto acids, are the most elementary set of metabolites that includes pyruvate (2-oxopropanoate), 2-oxobutanoate, oxaloacetate (2-oxosuccinate) and 2-oxoglutarate. This diagram illustrates the architecture of chain extension and modification reaction modules for 2-oxocarboxylic acids. The chain extension module RM001 is a tricarboxylic pathway where acetyl-CoA derived carbon is used to extend the chain length by one. The chain modification modules RM002 (including RM032) and RM033, together with a reductive amination step (RC00006 or RC00036), generate basic and branched-chain amino acids, respectively. The modification module RM030 is used in the biosynthesis of glucosinolates, a class of plant secondary metabolites, for conversion to oxime followed by addition of thio-glucose moiety. Furthermore, the chain extension from 2-oxoadipate to 2-oxosuberate is followed by coenzyme B biosynthesis in methonogenic archaea.

Citrate cycle, first carbon oxidation, oxaloacetate => 2-oxoglutarate (module M00010, complete in this genome)
Step 1: Oxaloacetate + Acetyl-CoA => Citrate. Citrate + CoA <=> Acetyl-CoA + H2O + Oxaloacetate (R00351, EC 2.3.3.1, 2.3.3.5). Catalysed by citrate synthase: citZ (G8J22_00303).
Step 2: Citrate => Isocitrate. Citrate <=> cis-Aconitate + H2O (R01325, EC 4.2.1.3). Catalysed by aconitate hydratase: citB (G8J22_00302). Then: Isocitrate <=> cis-Aconitate + H2O (R01900, EC 4.2.1.3). Catalysed by aconitate hydratase: citB. Alternatively: Citrate <=> Isocitrate (R01324, EC 4.2.1.3). Catalysed by aconitate hydratase: citB.
Step 3: Isocitrate => 2-Oxoglutarate. Isocitrate + NADP+ <=> Oxalosuccinate + NADPH + H+ (R01899, EC 1.1.1.42). Catalysed by isocitrate dehydrogenase: icd (G8J22_00304). Then: Oxalosuccinate <=> 2-Oxoglutarate + CO2 (R00268, EC 1.1.1.42). Catalysed by isocitrate dehydrogenase: icd. Alternatively: Isocitrate + NADP+ <=> 2-Oxoglutarate + CO2 + NADPH + H+ (R00267, EC 1.1.1.42). Catalysed by isocitrate dehydrogenase: icd.

Ornithine biosynthesis, glutamate => ornithine (module M00028, complete in this genome)
Step 1: L-Glutamate => N-Acetyl-L-glutamate. Acetyl-CoA + L-Glutamate <=> CoA + N-Acetyl-L-glutamate (R00259, EC 2.3.1.1). Catalysed by glutamate N-acetyltransferase / amino-acid N-acetyltransferase: argJ (G8J22_02065); N-acetylglutamate synthase: ypeA_1 (G8J22_00107), ypeA_2 (G8J22_01465).
Step 2: N-Acetyl-L-glutamate => N-Acetyl-L-glutamate 5-phosphate. ATP + N-Acetyl-L-glutamate <=> ADP + N-Acetyl-L-glutamate 5-phosphate (R02649, EC 2.7.2.8). Catalysed by acetylglutamate kinase: argB (G8J22_02064).
Step 3: N-Acetyl-L-glutamate 5-phosphate => N-Acetyl-L-glutamate 5-semialdehyde. N-Acetyl-L-glutamate 5-semialdehyde + Orthophosphate + NADP+ <=> N-Acetyl-L-glutamate 5-phosphate + NADPH + H+ (R03443, EC 1.2.1.38). Catalysed by N-acetyl-gamma-glutamyl-phosphate reductase: argC (G8J22_02066).
Step 4: N-Acetyl-L-glutamate 5-semialdehyde => N-Acetylornithine. N-Acetylornithine + 2-Oxoglutarate <=> N-Acetyl-L-glutamate 5-semialdehyde + L-Glutamate (R02283, EC 2.6.1.11). Catalysed by acetylornithine/N-succinyldiaminopimelate aminotransferase: argD (G8J22_02063).
Step 5: N-Acetylornithine => L-Ornithine. N-Acetylornithine + L-Glutamate <=> L-Ornithine + N-Acetyl-L-glutamate (R02282, EC 2.3.1.35). Catalysed by glutamate N-acetyltransferase / amino-acid N-acetyltransferase: argJ.

Leucine biosynthesis, 2-oxoisovalerate => 2-oxoisocaproate (module M00432, complete in this genome)
Step 1: 3-Methyl-2-oxobutanoic acid + Acetyl-CoA => alpha-Isopropylmalate. alpha-Isopropylmalate + CoA <=> Acetyl-CoA + 3-Methyl-2-oxobutanoic acid + H2O (R01213, EC 2.3.3.13). Catalysed by 2-isopropylmalate synthase: leuA (G8J22_00745).
Step 2: alpha-Isopropylmalate => (2R,3S)-3-Isopropylmalate. alpha-Isopropylmalate <=> 2-Isopropylmaleate + H2O (R03968, EC 4.2.1.33). Catalysed by 3-isopropylmalate/(R)-2-methylmalate dehydratase large subunit: leuC (G8J22_00747); 3-isopropylmalate/(R)-2-methylmalate dehydratase small subunit: leuD (G8J22_00748). Then: (2R,3S)-3-Isopropylmalate <=> 2-Isopropylmaleate + H2O (R04001, EC 4.2.1.33). Catalysed by 3-isopropylmalate/(R)-2-methylmalate dehydratase large subunit: leuC; 3-isopropylmalate/(R)-2-methylmalate dehydratase small subunit: leuD.
Step 3: (2R,3S)-3-Isopropylmalate => 4-Methyl-2-oxopentanoate. (2R,3S)-3-Isopropylmalate + NAD+ <=> (2S)-2-Isopropyl-3-oxosuccinate + NADH + H+ (R04426, EC 1.1.1.85). Catalysed by 3-isopropylmalate dehydrogenase: leuB (G8J22_00746). Then: 4-Methyl-2-oxopentanoate + CO2 <=> (2S)-2-Isopropyl-3-oxosuccinate (R01652). Non-enzymatic.

Valine/isoleucine biosynthesis, pyruvate => valine / 2-oxobutanoate => isoleucine (module M00019, partly present)
Step 1: Pyruvate => (S)-2-Acetolactate. (S)-2-Acetolactate + CO2 <=> 2 Pyruvate (R00226, EC 2.2.1.6). Catalysed by acetolactate synthase I/II/III large subunit: alsS (G8J22_00068), ilvB (G8J22_02346).
Step 2: (S)-2-Acetolactate <=> 3-Hydroxy-3-methyl-2-oxobutanoic acid (R05071, EC 1.1.1.86). Catalysed by ketol-acid reductoisomerase: ilvC (G8J22_02345).
Step 3: 3-Hydroxy-3-methyl-2-oxobutanoic acid => (R)-2,3-Dihydroxy-3-methylbutanoate. (R)-2,3-Dihydroxy-3-methylbutanoate + NADP+ <=> 3-Hydroxy-3-methyl-2-oxobutanoic acid + NADPH + H+ (R04440, EC 1.1.1.86). Catalysed by ketol-acid reductoisomerase: ilvC.
- Alternative to steps 2-3: (S)-2-Acetolactate => (R)-2,3-Dihydroxy-3-methylbutanoate. (R)-2,3-Dihydroxy-3-methylbutanoate + NADP+ <=> (S)-2-Acetolactate + NADPH + H+ (R04439, EC 1.1.1.86). Catalysed by ketol-acid reductoisomerase: ilvC.
Step 4: (R)-2,3-Dihydroxy-3-methylbutanoate => 3-Methyl-2-oxobutanoic acid. (R)-2,3-Dihydroxy-3-methylbutanoate <=> 3-Methyl-2-oxobutanoic acid + H2O (R04441, EC 4.2.1.9). Catalysed by dihydroxy-acid dehydratase: ilvD (G8J22_02349).
Step 5: 3-Methyl-2-oxobutanoic acid <=> L-Valine. L-Valine + 2-Oxoglutarate <=> 3-Methyl-2-oxobutanoic acid + L-Glutamate (R01214, EC 2.6.1.42). Catalysed by branched-chain amino acid aminotransferase: ilvE_1 (G8J22_00969), ilvE_2 (G8J22_00970).
Step 6: New starting compound: 2-Oxobutanoate => (S)-2-Aceto-2-hydroxybutanoate. Pyruvate + 2-Oxobutanoate <=> (S)-2-Aceto-2-hydroxybutanoate + CO2 (R08648, EC 2.2.1.6). Catalysed by acetolactate synthase I/II/III large subunit: alsS, ilvB.
Step 7: (S)-2-Aceto-2-hydroxybutanoate <=> (R)-3-Hydroxy-3-methyl-2-oxopentanoate (R05069, EC 1.1.1.86). Catalysed by ketol-acid reductoisomerase: ilvC.
Step 8: (R)-3-Hydroxy-3-methyl-2-oxopentanoate => (R)-2,3-Dihydroxy-3-methylpentanoate. (R)-2,3-Dihydroxy-3-methylpentanoate + NADP+ <=> (R)-3-Hydroxy-3-methyl-2-oxopentanoate + NADPH + H+ (R05068, EC 1.1.1.86). Catalysed by ketol-acid reductoisomerase: ilvC.
Step 9: (R)-2,3-Dihydroxy-3-methylpentanoate => (S)-3-Methyl-2-oxopentanoic acid. (R)-2,3-Dihydroxy-3-methylpentanoate <=> (S)-3-Methyl-2-oxopentanoic acid + H2O (R05070, EC 4.2.1.9). Catalysed by dihydroxy-acid dehydratase: ilvD.
Step 10: (S)-3-Methyl-2-oxopentanoic acid <=> L-Isoleucine. L-Isoleucine + 2-Oxoglutarate <=> (S)-3-Methyl-2-oxopentanoic acid + L-Glutamate (R02199, EC 2.6.1.42). Catalysed by branched-chain amino acid aminotransferase: ilvE_1, ilvE_2.

Isoleucine biosynthesis, pyruvate => 2-oxobutanoate (module M00535, partly present)
Step 1: Pyruvate => (R)-2-Methylmalate. Reaction R07399. No gene is listed for this step.
Step 2: (R)-2-Methylmalate => 2-Methylmaleate. (R)-2-Methylmalate <=> 2-Methylmaleate + H2O (R03896, EC 4.2.1.35). Catalysed by 3-isopropylmalate/(R)-2-methylmalate dehydratase large subunit: leuC; 3-isopropylmalate/(R)-2-methylmalate dehydratase small subunit: leuD.
Step 3: 2-Methylmaleate => D-erythro-3-Methylmalate. 2-Methylmaleate + H2O <=> D-erythro-3-Methylmalate (R03898, EC 4.2.1.35). Catalysed by 3-isopropylmalate/(R)-2-methylmalate dehydratase large subunit: leuC; 3-isopropylmalate/(R)-2-methylmalate dehydratase small subunit: leuD.
Step 4: D-erythro-3-Methylmalate => 2-Oxobutanoate. 2-Oxobutanoate + CO2 + NADH + H+ <=> D-erythro-3-Methylmalate + NAD+ (R00994, EC 1.1.1.85). Catalysed by 3-isopropylmalate dehydrogenase: leuB.

Further reactions
- L-Aspartate => 4-Phospho-L-aspartate. ATP + L-Aspartate <=> ADP + 4-Phospho-L-aspartate (R00480, EC 2.7.2.4). Catalysed by aspartate kinase: yclM_1 (G8J22_02279), yclM_2 (G8J22_02737).
- 4-Phospho-L-aspartate => L-Aspartate 4-semialdehyde. L-Aspartate 4-semialdehyde + Orthophosphate + NADP+ <=> 4-Phospho-L-aspartate + NADPH + H+ (R02291, EC 1.2.1.11). Catalysed by aspartate-semialdehyde dehydrogenase: asd (G8J22_02272).
- 2-Oxoglutarate => Succinyl-CoA. 2-Oxoglutarate + CoA + NAD+ <=> Succinyl-CoA + CO2 + NADH + H+ (R08549, EC 1.2.1.105). Catalysed by dihydrolipoyl dehydrogenase: pdhD (G8J22_01000).
- 2-Oxoadipate => Glutaryl-CoA. 2-Oxoadipate + CoA + NAD+ <=> Glutaryl-CoA + CO2 + NADH + H+ (R01933, EC 1.2.1.-). Catalysed by dihydrolipoyl dehydrogenase: pdhD.
- 2-Oxoadipate <=> L-2-Aminoadipate. L-2-Aminoadipate + 2-Oxoglutarate <=> 2-Oxoadipate + L-Glutamate (R01939, EC 2.6.1.39). Catalysed by 2-aminoadipate transaminase: lysN (G8J22_02726).
- Pyruvate => Acetyl-CoA. Pyruvate + CoA + NAD+ <=> Acetyl-CoA + CO2 + NADH + H+ (R00209, EC 1.2.1.104). Catalysed by pyruvate dehydrogenase E1 component subunit alpha: pdhA (G8J22_00997); pyruvate dehydrogenase E1 component subunit beta: pdhB (G8J22_00998); dihydrolipoyl dehydrogenase: pdhD; pyruvate dehydrogenase E2 component (dihydrolipoyllysine-residue acetyltransferase): pdhC (G8J22_00999).
- (S)-2-Acetolactate => (R)-Acetoin. (S)-2-Acetolactate <=> (R)-Acetoin + CO2 (R02948, EC 4.1.1.5). Catalysed by acetolactate decarboxylase: aldC (G8J22_00069).
- 3-Methyl-2-oxobutanoic acid => 2-Methylpropanoyl-CoA. 3-Methyl-2-oxobutanoic acid + CoA + NAD+ <=> 2-Methylpropanoyl-CoA + CO2 + NADH + H+ (R01210, EC 1.2.1.25). Catalysed by dihydrolipoyl dehydrogenase: pdhD.
- 2-Oxobutanoate <=> (S)-2-Aminobutanoate. (S)-2-Aminobutanoate + 2-Oxoglutarate <=> 2-Oxobutanoate + L-Glutamate (R10991, EC 2.6.1.42). Catalysed by branched-chain amino acid aminotransferase: ilvE_1, ilvE_2.
- (S)-3-Methyl-2-oxopentanoic acid => (S)-2-Methylbutanoyl-CoA. (S)-3-Methyl-2-oxopentanoic acid + CoA + NAD+ <=> (S)-2-Methylbutanoyl-CoA + CO2 + NADH + H+ (R03171, EC 1.2.1.25). Catalysed by dihydrolipoyl dehydrogenase: pdhD.
- alpha-Isopropylmalate => (2R,3S)-3-Isopropylmalate. (2R,3S)-3-Isopropylmalate <=> alpha-Isopropylmalate (R10170, EC 4.2.1.33). Catalysed by 3-isopropylmalate/(R)-2-methylmalate dehydratase large subunit: leuC; 3-isopropylmalate/(R)-2-methylmalate dehydratase small subunit: leuD.
- (2R,3S)-3-Isopropylmalate => 4-Methyl-2-oxopentanoate. (2R,3S)-3-Isopropylmalate + NAD+ <=> 4-Methyl-2-oxopentanoate + CO2 + NADH + H+ (R10052, EC 1.1.1.85). Catalysed by 3-isopropylmalate dehydrogenase: leuB.
- 4-Methyl-2-oxopentanoate <=> L-Leucine. L-Leucine + 2-Oxoglutarate <=> 4-Methyl-2-oxopentanoate + L-Glutamate (R01090, EC 2.6.1.42). Catalysed by branched-chain amino acid aminotransferase: ilvE_1, ilvE_2.
- 4-Methyl-2-oxopentanoate => 3-Methylbutanoyl-CoA. 4-Methyl-2-oxopentanoate + CoA + NAD+ <=> 3-Methylbutanoyl-CoA + CO2 + NADH + H+ (R01651, EC 1.2.1.25). Catalysed by dihydrolipoyl dehydrogenase: pdhD.
- L-Alanine <=> Pyruvate. L-Alanine + Glyoxylate <=> Pyruvate + Glycine (R00369, EC 2.6.1.-). Catalysed by 2-aminoadipate transaminase: lysN.
- 2-(2'-Methylthio)ethylmalic acid <=> 3-(2'-Methylthio)ethylmalic acid (R08620, EC 4.2.1.170). Catalysed by 3-isopropylmalate/(R)-2-methylmalate dehydratase large subunit: leuC.
- Links 2-Oxo-5-methylthiopentanoic acid and Homomethionine. 2-Oxo-5-methylthiopentanoic acid + L-Amino acid <=> Homomethionine + 2-Oxo acid (R08622, EC 2.6.1.-). Catalysed by branched-chain amino acid aminotransferase: ilvE_1, ilvE_2.
- 2-(3'-Methylthio)propylmalic acid <=> 3-(3'-Methylthio)propylmalic acid (R08624, EC 4.2.1.170). Catalysed by 3-isopropylmalate/(R)-2-methylmalate dehydratase large subunit: leuC.
- Links 2-Oxo-6-methylthiohexanoic acid and Dihomomethionine. 2-Oxo-6-methylthiohexanoic acid + L-Amino acid <=> Dihomomethionine + 2-Oxo acid (R08626, EC 2.6.1.-). Catalysed by branched-chain amino acid aminotransferase: ilvE_1, ilvE_2.
- 2-(4'-Methylthio)butylmalic acid <=> 3-(4'-Methylthio)butylmalic acid (R08628, EC 4.2.1.170). Catalysed by 3-isopropylmalate/(R)-2-methylmalate dehydratase large subunit: leuC.
- 2-(5'-Methylthio)pentylmalic acid <=> 3-(5'-Methylthio)pentylmalic acid (R08634, EC 4.2.1.170). Catalysed by 3-isopropylmalate/(R)-2-methylmalate dehydratase large subunit: leuC.
- 2-(6'-Methylthio)hexylmalic acid <=> 3-(6'-Methylthio)hexylmalic acid (R08641, EC 4.2.1.170). Catalysed by 3-isopropylmalate/(R)-2-methylmalate dehydratase large subunit: leuC.
- 2-(7'-Methylthio)heptylmalic acid <=> 3-(7'-Methylthio)heptylmalic acid (R08645, EC 4.2.1.170). Catalysed by 3-isopropylmalate/(R)-2-methylmalate dehydratase large subunit: leuC.

Modules complete in this genome
- Ornithine biosynthesis, glutamate => ornithine (M00028)
- Citrate cycle, first carbon oxidation, oxaloacetate => 2-oxoglutarate (M00010)
- Leucine biosynthesis, 2-oxoisovalerate => 2-oxoisocaproate (M00432)
- Pyruvate oxidation, pyruvate => acetyl-CoA (M00307)
